One subsystem of L_lactis_NZ9000 (DriesClose/Validation-PaRMMoSaHN), a genome-scale metabolic model of an organism or community that the file does not name: 26 reactions and 6 genes.

1. Glycerol:NAD+ oxidoreductase, EC 1.1.1.1
   NAD + Glycerol <-> H+ + NADH + D-Glyceraldehyde  (cytosol)
   Genes: KDHFCO_01455 or KDHFCO_01865 or KDHFCO_04990 or KDHFCO_06540 or KDHFCO_10675 or KDHFCO_12640
   KEGG R01036; MetaNetX MNXR95709

2. Glycerol:NADP+ oxidoreductase, EC 1.1.1.21, 1.1.1.139
   NADP + Glycerol <-> H+ + NADPH + D-Glyceraldehyde  (cytosol)
   Genes: KDHFCO_01455 or KDHFCO_01865 or KDHFCO_06540 or KDHFCO_10675 or KDHFCO_12640
   KEGG R01041; MetaNetX MNXR95711

3. Xylitol:NADP+ oxidoreductase, EC 1.1.1.21, 1.1.1.139
   NADP + Xylitol <-> H+ + NADPH + Xylose  (cytosol)
   Genes: KDHFCO_01455 or KDHFCO_01865 or KDHFCO_06540 or KDHFCO_10675
   KEGG R01431; MetaNetX MNXR105261

4. L-Arabitol:NAD+ 1-oxidoreductase, EC 1.1.1.21, 1.1.1.139
   NAD + L-Lyxitol <-> H+ + NADH + L-Arabinose  (cytosol)
   Genes: KDHFCO_01455 or KDHFCO_01865 or KDHFCO_06540 or KDHFCO_10675
   KEGG R01758; MetaNetX MNXR107157

5. L-Arabitol:NADP+ 1-oxidoreductase, EC 1.1.1.21, 1.1.1.139
   NADP + L-Lyxitol <-> H+ + NADPH + L-Arabinose  (cytosol)
   Genes: KDHFCO_01455 or KDHFCO_01865 or KDHFCO_06540 or KDHFCO_10675
   KEGG R01759; MetaNetX MNXR107158

6. D-Glucitol:NADP+ 1-oxidoreductase, EC 1.1.1.21, 1.1.1.139
   NADP + Sorbitol <-> H+ + D-Glucose + NADPH  (cytosol)
   Genes: KDHFCO_01455 or KDHFCO_01865 or KDHFCO_06540 or KDHFCO_10675

7. Propane-1,2-diol:NAD+ 1-oxidoreductase, EC 1.1.1.21, 1.1.1.139
   NADP + 1,2-Propanediol <-> H+ + NADPH + Lactaldehyde  (cytosol)
   Genes: KDHFCO_01455 or KDHFCO_01865 or KDHFCO_06540 or KDHFCO_10675
   KEGG R02259, R02577; MetaNetX MNXR107414

8. Lactaldehyde:NAD+ 1-oxidoreductase, EC 1.1.1.21, 1.1.1.139
   NAD + Lactaldehyde <-> H+ + NADH + 2-Oxopropanal  (cytosol)
   Genes: KDHFCO_01455 or KDHFCO_01865 or KDHFCO_06540 or KDHFCO_10675
   KEGG R02531, R10715; MetaNetX MNXR95715

9. (R)-Lactaldehyde:NAD+ oxidoreductase, EC 1.1.1.21, 1.1.1.139
   NAD + D-Lactaldehyde <-> H+ + NADH + 2-Oxopropanal  (cytosol)
   Genes: KDHFCO_01455 or KDHFCO_01865 or KDHFCO_06540 or KDHFCO_10675
   KEGG R02527; MetaNetX MNXR101008

10. Lactaldehyde:NAD+ 1-oxidoreductase, EC 1.1.1.21, 1.1.1.139
   NAD + L-Lactaldehyde <-> H+ + NADH + 2-Oxopropanal  (cytosol)
   Genes: KDHFCO_01455 or KDHFCO_01865 or KDHFCO_06540 or KDHFCO_10675

11. Alditol:NAD+ 1-oxidoreductase, EC 1.1.1.21, 1.1.1.139
   NAD + Alditol <-> H+ + NADH + Aldose  (cytosol)
   Genes: KDHFCO_01455 or KDHFCO_01865 or KDHFCO_06540 or KDHFCO_10675
   KEGG R02819; MetaNetX MNXR107749

12. Alditol:NADP+ 1-oxidoreductase, EC 1.1.1.21, 1.1.1.139
   NADP + Alditol <-> H+ + NADPH + Aldose  (cytosol)
   Genes: KDHFCO_01455 or KDHFCO_01865 or KDHFCO_06540 or KDHFCO_10675
   KEGG R02820; MetaNetX MNXR107750

13. galactitol:NAD+ 1-oxidoreductase, EC 1.1.1.21, 1.1.1.139
   H+ + NADH + Galactose <-> NAD + Dulcose  (cytosol)
   Genes: KDHFCO_01455 or KDHFCO_01865 or KDHFCO_06540 or KDHFCO_10675
   KEGG R01093; MetaNetX MNXR106821

14. galactitol:NADP+ 1-oxidoreductase, EC 1.1.1.21, 1.1.1.139
   H+ + NADPH + Galactose <-> NADP + Dulcose  (cytosol)
   Genes: KDHFCO_01455 or KDHFCO_01865 or KDHFCO_06540 or KDHFCO_10675
   KEGG R01095; MetaNetX MNXR100003

15. galactitol:NAD+ 1-oxidoreductase, EC 1.1.1.21, 1.1.1.139
   H+ + NADH + beta D-Galactose <-> NAD + Dulcose  (cytosol)
   Genes: KDHFCO_01455 or KDHFCO_01865 or KDHFCO_06540 or KDHFCO_10675

16. galactitol:NAD+ 1-oxidoreductase, EC 1.1.1.21, 1.1.1.139
   H+ + NADH + alpha-D-Galactose <-> NAD + Dulcose  (cytosol)
   Genes: KDHFCO_01455 or KDHFCO_01865 or KDHFCO_06540 or KDHFCO_10675

17. galactitol:NADP+ 1-oxidoreductase, EC 1.1.1.21, 1.1.1.139
   H+ + NADPH + beta D-Galactose <-> NADP + Dulcose  (cytosol)
   Genes: KDHFCO_01455 or KDHFCO_01865 or KDHFCO_06540 or KDHFCO_10675

18. galactitol:NADP+ 1-oxidoreductase, EC 1.1.1.21, 1.1.1.139
   H+ + NADPH + alpha-D-Galactose <-> NADP + Dulcose  (cytosol)
   Genes: KDHFCO_01455 or KDHFCO_01865 or KDHFCO_06540 or KDHFCO_10675

19. xylitol:NADP+ oxidoreductase, EC 1.1.1.21, 1.1.1.139
   NADP + Xylitol <-> H+ + NADPH + alpha-D-Xylose  (cytosol)
   Genes: KDHFCO_01455 or KDHFCO_01865 or KDHFCO_06540 or KDHFCO_10675

20. xylitol:NADP+ oxidoreductase, EC 1.1.1.21, 1.1.1.139
   NADP + Xylitol <-> H+ + NADPH + beta-D-Xylose  (cytosol)
   Genes: KDHFCO_01455 or KDHFCO_01865 or KDHFCO_06540 or KDHFCO_10675

21. L-Arabitol:NAD+ 1-oxidoreductase, EC 1.1.1.21, 1.1.1.139
   NAD + L-Lyxitol <-> H+ + NADH + beta-L-Arabinose  (cytosol)
   Genes: KDHFCO_01455 or KDHFCO_01865 or KDHFCO_06540 or KDHFCO_10675

22. L-Arabitol:NADP+ 1-oxidoreductase, EC 1.1.1.21, 1.1.1.139
   NADP + L-Lyxitol <-> H+ + NADPH + beta-L-Arabinose  (cytosol)
   Genes: KDHFCO_01455 or KDHFCO_01865 or KDHFCO_06540 or KDHFCO_10675

23. L-Arabitol:NAD+ 1-oxidoreductase, EC 1.1.1.21, 1.1.1.139
   NAD + L-Lyxitol <-> H+ + NADH + alpha-L-Arabinose  (cytosol)
   Genes: KDHFCO_01455 or KDHFCO_01865 or KDHFCO_06540 or KDHFCO_10675

24. L-Arabitol:NADP+ 1-oxidoreductase, EC 1.1.1.21, 1.1.1.139
   NADP + L-Lyxitol <-> H+ + NADPH + alpha-L-Arabinose  (cytosol)
   Genes: KDHFCO_01455 or KDHFCO_01865 or KDHFCO_06540 or KDHFCO_10675

25. Propane-1,2-diol:NAD+ 1-oxidoreductase, EC 1.1.1.21, 1.1.1.139
   NADP + (2S)-propane-1,2-diol <-> H+ + NADPH + L-Lactaldehyde  (cytosol)
   Genes: KDHFCO_01455 or KDHFCO_01865 or KDHFCO_06540 or KDHFCO_10675

26. Propane-1,2-diol:NAD+ 1-oxidoreductase, EC 1.1.1.21, 1.1.1.139
   NADP + (R)-1,2-Propanediol <-> H+ + NADPH + D-Lactaldehyde  (cytosol)
   Genes: KDHFCO_01455 or KDHFCO_01865 or KDHFCO_06540 or KDHFCO_10675

Subsystem: D-arabinose degradation V